One subsystem of Model Exported from COBRA Toolbox (hongzhonglu/yeast_GEM_multi_omics_analysis), a genome-scale metabolic model of Saccharomyces cerevisiae S288C: 10 reactions and 5 genes.

- 5'-phosphoribosyl-5-aminoimidazole -> 4-amino-5-hydroxymethyl-2-methylpyrimidine + glycolaldehyde + H+ + phosphate in the cytoplasm. 4-amino-5-hydroxymethyl-2-methylpyrimidine synthetase, encoded by THI5. model.S(601,2491) curated (PR #222)
- 4-amino-5-hydroxymethyl-2-methylpyrimidine + ATP -> 4-amino-2-methyl-5-phosphomethylpyrimidine + ADP + H+ in the cytoplasm. hydroxymethylpyrimidine kinase (ATP), encoded by THI20 or THI21 or THI22.
- 4-amino-2-methyl-5-phosphomethylpyrimidine + ATP -> 4-amino-2-methyl-5-diphosphomethylpyrimidine + ADP in the cytoplasm. phosphomethylpyrimidine kinase, encoded by THI20 or THI21 or THI22.
- 4-amino-2-methyl-5-diphosphomethylpyrimidine + 4-methyl-5-(2-phosphonooxyethyl)thiazole + H+ -> diphosphate + TMP in the cytoplasm. thiamine-phosphate diphosphorylase, encoded by THI6.
- ATP + TMP -> ADP + TDP in the cytoplasm. thiamine-phosphate kinase, no gene assigned.
- 4-amino-2-methyl-5-diphosphomethylpyrimidine + 2 H+ + 2-(2-carboxy-4-methylthiazol-5-yl)ethyl phosphate <-> CO2 + diphosphate + TMP in the cytoplasm. thiamine phosphate synthase, encoded by THI6. New rxns from databases curation (PR #304)
- H2O + thiamine -> 4-amino-5-hydroxymethyl-2-methylpyrimidine + 5-(2-hydroxyethyl)-4-methylthiazole + H+ in the cytoplasm. thiaminase, no gene assigned.
- 5-(2-hydroxyethyl)-4-methylthiazole + ATP -> 4-methyl-5-(2-phosphonooxyethyl)thiazole + ADP + H+ in the cytoplasm. hydroxyethylthiazole kinase, encoded by THI6.
- H+ + L-cysteine + L-glycine + O-acetyl-L-homoserine + ribose-5-phosphate -> 4-methyl-5-(2-phosphonooxyethyl)thiazole + acetate + ammonium + CO2 + gamma-aminobutyrate + 3 H2O + pyruvate in the cytoplasm. thiazole phosphate synthesis (ribose 5-phosphate), no gene assigned.
- D-xylulose 5-phosphate + H+ + L-cysteine + L-glycine + O-acetyl-L-homoserine -> 4-methyl-5-(2-phosphonooxyethyl)thiazole + acetate + ammonium + CO2 + gamma-aminobutyrate + 3 H2O + pyruvate in the cytoplasm. thiazole phosphate synthesis (xylulose 5-phosphate), no gene assigned.

Genes: THI6, THI20, THI21, THI22, THI5

Subsystem: Thiamine metabolism